Sulfur cycle - Cryptococcus neoformans var. grubii H99
KEGG pathway cng01320
Organism: Cryptococcus neoformans var. grubii H99 (Eukaryotes > Fungi > Basidiomycetes > Tremellomycetes)
Derived from the reference map by orthology, which does not show that the pathway is active here.
Only part of this genome's gene assignments is listed here.
Class: Pathway map

Sulfur is one of the six most common chemical elements CHNOPS that constitute living organisms. This map shows a biogeochemical cycle of sulfur compounds and how different microorganisms are responsible for chemical transformations under different environments including atmospheric, hydrospheric and lithospheric environments. Details of chemical reactions and responsible enzymes are shown in map00920 for Sulfur metabolism. Here chemical transformations are represented by KEGG modules, including sulfur reduction from elemental sulfur to hydrogen sulfide by sulfur-reducing bacteria and archaea, sulfide oxidation from hydrogen sulfide to elemental sulfur by sulfur-oxidizing phototrophs, sulfur oxidataion from thiosulfate to sulfate by sulfur-oxidizing chemotrophs, dissimilatory sulfate reduction by sulfate-reducing bacteria and archaea, and assimilatory sulfate reduction by both prokaryotes and eukaryotes excluding animals.

Assimilatory sulfate reduction, sulfate => H2S (module M00176, complete in this genome)
1. Sulfate => Adenylyl sulfate. ATP + Sulfate <=> Diphosphate + Adenylyl sulfate (R00529, EC 2.7.7.4). Catalysed by sulfate adenylyltransferase: CNAG_04215.
2. Adenylyl sulfate => 3'-Phosphoadenylyl sulfate. ATP + Adenylyl sulfate <=> ADP + 3'-Phosphoadenylyl sulfate (R00509, EC 2.7.1.25). Catalysed by adenylylsulfate kinase: CNAG_02202.
3. 3'-Phosphoadenylyl sulfate => Sulfite. Thioredoxin + 3'-Phosphoadenylyl sulfate <=> Thioredoxin disulfide + Sulfite + Adenosine 3',5'-bisphosphate (R02021, EC 1.8.4.8). Catalysed by phosphoadenosine phosphosulfate reductase: CNAG_03898.
4. Sulfite => Hydrogen sulfide. Hydrogen sulfide + 3 NADP+ + 3 H2O <=> Sulfite + 3 NADPH + 3 H+ (R00858, EC 1.8.1.2). Catalysed by sulfite reductase (NADPH) flavoprotein alpha-component: CNAG_03168; sulfite reductase (NADPH) hemoprotein beta-component: CNAG_05070.

Further reactions
Hydrogen sulfide => L-Cysteine. O-Acetyl-L-serine + Hydrogen sulfide <=> L-Cysteine + Acetate (R00897, EC 2.5.1.47). Catalysed by cysteine synthase: CNAG_05028, CNAG_05611.

Modules complete in this genome
Assimilatory sulfate reduction, sulfate => H2S (M00176)
